KBase model GCF_000025905.1: Lysine biosynthesis
Organism: Coraliomargarita akajimensis DSM 45221
7 reactions and 4 genes.
The model file names no subsystems; reactions are grouped by the subsystem or pathway that their identifiers have in BiGG, VMH, KEGG or MetaCyc, so a group may be only a fragment of its pathway.

reaction | equation | compartment | EC | gene rule | PMID
LL-2,6-Diaminoheptanedioate 2-epimerase | LL-2,6-Diaminopimelate <-> meso-2,6-Diaminopimelate | cytosol | 5.1.1.7 | CAKA_RS07910 | -
UDP-N-acetylmuramoyl-L-alanyl-D-glutamate:(L)-meso-2,6-diaminoheptanedioate gamma-ligase (ADP-forming) | ATP + meso-2,6-Diaminopimelate + UDP-N-acetylmuramoyl-L-alanyl-D-glutamate -> ADP + Phosphate + H+ + UDP-N-acetylmuramoyl-L-alanyl-D-gamma-glutamyl-meso-2-6-diaminopimelate | cytosol | 6.3.2.13 | CAKA_RS15230 | -
UDP-N-acetylmuramoyl-L-alanyl-D-glutamyl-meso-2,6-diaminoheptanedioate:D-alanyl-D-alanine ligase(ADP-forming) | ATP + Ala-Ala + UDP-N-acetylmuramoyl-L-alanyl-D-gamma-glutamyl-meso-2-6-diaminopimelate -> ADP + Phosphate + H+ + UDP-N-acetylmuramoyl-L-alanyl-D-glutamyl-6-carboxy-L-lysyl-D-alanyl- D-alanine | cytosol | 6.3.2.10, 6.3.2.15 | - | -
meso-2,6-diaminoheptanedioate carboxy-lyase (L-lysine-forming) | H+ + meso-2,6-Diaminopimelate -> CO2 + L-Lysine | cytosol | 4.1.1.20 | CAKA_RS08985 | -
rxn03012 | L-2-Amino-6-oxopimelate -> H2O + H+ + tetrahydrodipicolinate | cytosol | 3.5.99.- | - | -
acetyl-CoA:2-oxoglutarate C-acetyltransferase (thioester-hydrolysing, carboxymethyl forming) | H2O + Acetyl-CoA + 2-Oxoglutarate -> CoA + H+ + Homocitrate | cytosol | 2.3.3.14, 4.1.3.21 | CAKA_RS14075 | -
2,3,4,5-Tetrahydrodipicolinate:NADP+ oxidoreductase | NADPH + H+ + Dihydrodipicolinate -> NADP + tetrahydrodipicolinate | cytosol | 1.3.1.26 | - | -

Genes: CAKA_RS07910, CAKA_RS15230, CAKA_RS08985, CAKA_RS14075